Transport [c, ce] in Saccharomyces cerevisiae S288C
Subsystem of Model Exported from COBRA Toolbox (hongzhonglu/yeast_GEM_multi_omics_analysis), a genome-scale metabolic model of Saccharomyces cerevisiae S288C. It holds 31 reactions and 8 genes.

- (1->3)-beta-D-glucan (s_0001) ⇌ (1->3)-beta-D-glucan (s_0002) in the cytoplasm. (1->3)-beta-D-glucan transport, no gene assigned.
- choline (s_0511) ⇌ choline (s_0512) in the cytoplasm. choline transport, encoded by HNM1 or PNS1.
- ATP (s_0434) ⇌ ATP (s_2856) in the cytoplasm. ATP transport, cytoplasm-cell envelope, no gene assigned.
- ADP (s_0394) ⇌ ADP (s_3324) in the cytoplasm. ADP transport, cytoplasm-cell envelope, no gene assigned.
- H+ (s_0794) ⇌ H+ (s_0793) in the cytoplasm. H+ transport, cytoplasm-cell envelope, no gene assigned.
- H2O (s_0803) ⇌ H2O (s_3449) in the cytoplasm. H2O transport, cytoplasm-cell envelope, encoded by AQY2 or YLL053C or AQY1.
- phosphate (s_1322) ⇌ phosphate (s_3536) in the cytoplasm. phosphate transport, cytoplasm-cell envelope, encoded by PHO87 or PHO90 or PHO84.
- palmitate (s_3463) ⇌ palmitate (s_1286) in the cytoplasm. palmitate transport, cell envelope-cytoplasm, no gene assigned.
- palmitoleate (s_3451) ⇌ palmitoleate (s_1293) in the cytoplasm. palmitoleate transport, cell envelope-cytoplasm, no gene assigned.
- stearate (s_3464) ⇌ stearate (s_1449) in the cytoplasm. stearate transport, cell envelope-cytoplasm, no gene assigned.
- oleate (s_3459) ⇌ oleate (s_1260) in the cytoplasm. oleate transport, cell envelope-cytoplasm, no gene assigned.
- icosanoyl-CoA (s_2861) ⇌ icosanoyl-CoA (s_2878) in the cytoplasm. icosanoyl-CoA transport, cell envelope-cytoplasm, no gene assigned.
- docosanoyl-CoA (s_2863) ⇌ docosanoyl-CoA (s_2880) in the cytoplasm. docosanoyl-CoA transport, cell envelope-cytoplasm, no gene assigned.
- tetracosanoyl-CoA (s_2865) ⇌ tetracosanoyl-CoA (s_1479) in the cytoplasm. tetracosanoyl-CoA transport, cell envelope-cytoplasm, no gene assigned.
- hexacosanoyl-CoA (s_2867) ⇌ hexacosanoyl-CoA (s_0816) in the cytoplasm. hexacosanoyl-CoA transport, cell envelope-cytoplasm, no gene assigned.
- 1-phosphatidyl-1D-myo-inositol 4,5-bisphosphate (1-16:0, 2-16:1) (s_3408) ⇌ 1-phosphatidyl-1D-myo-inositol 4,5-bisphosphate (1-16:0, 2-16:1) (s_3496) in the cytoplasm. 1-phosphatidyl-1D-myo-inositol 4,5-bisphosphate (1-16:0, 2-16:1) transport, cell envelope-cytoplasm, no gene assigned.
- 1-phosphatidyl-1D-myo-inositol 4,5-bisphosphate (1-16:1, 2-16:1) (s_3409) ⇌ 1-phosphatidyl-1D-myo-inositol 4,5-bisphosphate (1-16:1, 2-16:1) (s_3499) in the cytoplasm. 1-phosphatidyl-1D-myo-inositol 4,5-bisphosphate (1-16:1, 2-16:1) transport, cell envelope-cytoplasm, no gene assigned.
- 1-phosphatidyl-1D-myo-inositol 4,5-bisphosphate (1-18:0, 2-16:1) (s_3410) ⇌ 1-phosphatidyl-1D-myo-inositol 4,5-bisphosphate (1-18:0, 2-16:1) (s_3501) in the cytoplasm. 1-phosphatidyl-1D-myo-inositol 4,5-bisphosphate (1-18:0, 2-16:1) transport, cell envelope-cytoplasm, no gene assigned.
- 1-phosphatidyl-1D-myo-inositol 4,5-bisphosphate (1-18:1, 2-16:1) (s_3411) ⇌ 1-phosphatidyl-1D-myo-inositol 4,5-bisphosphate (1-18:1, 2-16:1) (s_3503) in the cytoplasm. 1-phosphatidyl-1D-myo-inositol 4,5-bisphosphate (1-18:1, 2-16:1) transport, cell envelope-cytoplasm, no gene assigned.
- 1-phosphatidyl-1D-myo-inositol 4,5-bisphosphate (1-16:0, 2-18:1) (s_3412) ⇌ 1-phosphatidyl-1D-myo-inositol 4,5-bisphosphate (1-16:0, 2-18:1) (s_3505) in the cytoplasm. 1-phosphatidyl-1D-myo-inositol 4,5-bisphosphate (1-16:0, 2-18:1) transport, cell envelope-cytoplasm, no gene assigned.
- 1-phosphatidyl-1D-myo-inositol 4,5-bisphosphate (1-16:1, 2-18:1) (s_3413) ⇌ 1-phosphatidyl-1D-myo-inositol 4,5-bisphosphate (1-16:1, 2-18:1) (s_3507) in the cytoplasm. 1-phosphatidyl-1D-myo-inositol 4,5-bisphosphate (1-16:1, 2-18:1) transport, cell envelope-cytoplasm, no gene assigned.
- 1-phosphatidyl-1D-myo-inositol 4,5-bisphosphate (1-18:0, 2-18:1) (s_3414) ⇌ 1-phosphatidyl-1D-myo-inositol 4,5-bisphosphate (1-18:0, 2-18:1) (s_3509) in the cytoplasm. 1-phosphatidyl-1D-myo-inositol 4,5-bisphosphate (1-18:0, 2-18:1) transport, cell envelope-cytoplasm, no gene assigned.
- 1-phosphatidyl-1D-myo-inositol 4,5-bisphosphate (1-18:1, 2-18:1) (s_3415) ⇌ 1-phosphatidyl-1D-myo-inositol 4,5-bisphosphate (1-18:1, 2-18:1) (s_3511) in the cytoplasm. 1-phosphatidyl-1D-myo-inositol 4,5-bisphosphate (1-18:1, 2-18:1) transport, cell envelope-cytoplasm, no gene assigned.
- 1-phosphatidyl-1D-myo-inositol 4-phosphate (1-16:0, 2-16:1) (s_3325) ⇌ 1-phosphatidyl-1D-myo-inositol 4-phosphate (1-16:0, 2-16:1) (s_3576) in the cytoplasm. 1-phosphatidyl-1D-myo-inositol 4-phosphate (1-16:0, 2-16:1) transport, cell envelope-cytoplasm, no gene assigned.
- 1-phosphatidyl-1D-myo-inositol 4-phosphate (1-16:1, 2-16:1) (s_3327) ⇌ 1-phosphatidyl-1D-myo-inositol 4-phosphate (1-16:1, 2-16:1) (s_3577) in the cytoplasm. 1-phosphatidyl-1D-myo-inositol 4-phosphate (1-16:1, 2-16:1) transport, cell envelope-cytoplasm, no gene assigned.
- 1-phosphatidyl-1D-myo-inositol 4-phosphate (1-18:0, 2-16:1) (s_3329) ⇌ 1-phosphatidyl-1D-myo-inositol 4-phosphate (1-18:0, 2-16:1) (s_3578) in the cytoplasm. 1-phosphatidyl-1D-myo-inositol 4-phosphate (1-18:0, 2-16:1) transport, cell envelope-cytoplasm, no gene assigned.
- 1-phosphatidyl-1D-myo-inositol 4-phosphate (1-18:1, 2-16:1) (s_3331) ⇌ 1-phosphatidyl-1D-myo-inositol 4-phosphate (1-18:1, 2-16:1) (s_3579) in the cytoplasm. 1-phosphatidyl-1D-myo-inositol 4-phosphate (1-18:1, 2-16:1) transport, cell envelope-cytoplasm, no gene assigned.
- 1-phosphatidyl-1D-myo-inositol 4-phosphate (1-16:0, 2-18:1) (s_3333) ⇌ 1-phosphatidyl-1D-myo-inositol 4-phosphate (1-16:0, 2-18:1) (s_3580) in the cytoplasm. 1-phosphatidyl-1D-myo-inositol 4-phosphate (1-16:0, 2-18:1) transport, cell envelope-cytoplasm, no gene assigned.
- 1-phosphatidyl-1D-myo-inositol 4-phosphate (1-16:1, 2-18:1) (s_3335) ⇌ 1-phosphatidyl-1D-myo-inositol 4-phosphate (1-16:1, 2-18:1) (s_3581) in the cytoplasm. 1-phosphatidyl-1D-myo-inositol 4-phosphate (1-16:1, 2-18:1) transport, cell envelope-cytoplasm, no gene assigned.
- 1-phosphatidyl-1D-myo-inositol 4-phosphate (1-18:0, 2-18:1) (s_3337) ⇌ 1-phosphatidyl-1D-myo-inositol 4-phosphate (1-18:0, 2-18:1) (s_3582) in the cytoplasm. 1-phosphatidyl-1D-myo-inositol 4-phosphate (1-18:0, 2-18:1) transport, cell envelope-cytoplasm, no gene assigned.
- 1-phosphatidyl-1D-myo-inositol 4-phosphate (1-18:1, 2-18:1) (s_3339) ⇌ 1-phosphatidyl-1D-myo-inositol 4-phosphate (1-18:1, 2-18:1) (s_3583) in the cytoplasm. 1-phosphatidyl-1D-myo-inositol 4-phosphate (1-18:1, 2-18:1) transport, cell envelope-cytoplasm, no gene assigned.

Genes: HNM1, PNS1, AQY2, YLL053C, AQY1, PHO87, PHO90, PHO84